Organism: Saccharomyces cerevisiae S288C
Source: YMDB

## Reactions of these enzymes among the pathway's metabolites
1. CDP-DG(16:0/16:0) + Glycerol 3-phosphate => PGP(16:0/16:0) + hydron + Cytidine monophosphate; enzyme: CDP-diacylglycerol--glycerol-3-phosphate 3-phosphatidyltransferase (PGS1)
2. PGP(16:0/16:0) + water => phosphate + PG(16:0/16:0); enzyme: Phosphatidylglycerophosphatase GEP4, mitochondrial (GEP4)
3. PG(16:0/16:0) + CDP-DG(16:0/16:0) => Cytidine monophosphate + Hydrogen Ion + CL(10:0/18:1(11Z)/20:0/22:1(11Z)); enzyme: Cardiolipin synthase (CRD1)
4. CL(10:0/18:1(11Z)/20:0/22:1(11Z)) => 1-MLCL(0:0/16:0/16:0/16:0); enzyme: Cld1p (N1P9W4)
5. PA(10:0/18:1(11Z)) + Hydrogen Ion + Cytidine triphosphate => Pyrophosphate + CDP-DG(10:0/18:1(11Z)); enzyme: Phosphatidate cytidylyltransferase (CDS1), Phosphatidate cytidylyltransferase, mitochondrial (TAM41)
6. CDP-DG(10:0/18:1(11Z)) + Glycerol 3-phosphate => PGP(16:0/16:0) + Hydrogen Ion + Cytidine monophosphate; enzyme: CDP-diacylglycerol--glycerol-3-phosphate 3-phosphatidyltransferase (PGS1)
7. 2-MLCL(16:0/16:0/16:0/0:0) => CL(10:0/18:1(11Z)/20:0/22:1(11Z)); enzyme: Taz1p (N1NWI7)

## Proteins
Probable 1-acyl-sn-glycerol-3-phosphate acyltransferase (SLC1, YDL052C, P33333); Glycerol-3-phosphate O-acyltransferase 1 (GPT1, YBL011W, P32784); Glycerol-3-phosphate O-acyltransferase 2 (GPT2, YKR067W, P36148); Lysophospholipid acyltransferase (ALE1, YOR175C, Q08548); CDP-diacylglycerol--glycerol-3-phosphate 3-phosphatidyltransferase (PGS1, YCL004W, P25578); Phosphatidate cytidylyltransferase (CDS1, YBR029C, P38221); Cardiolipin synthase (CRD1, YDL142C, Q07560); Lipase 5 (TGL5, YOR081C, Q12043); Lipase 4 (TGL4, YKR089C, P36165); Phosphatidylglycerophosphatase GEP4, mitochondrial (GEP4, YHR100C, P38812); Taz1p (N1NWI7); Cld1p (N1P9W4); Mitochondrial distribution and morphology protein 35 (MDM35, YKL053C-A, O60200); Mitochondrial distribution and morphology protein 10 (MDM10, YAL010C, P18409); Maintenance of mitochondrial morphology protein 1 (MMM1, YLL006W, P41800); Mitochondrial distribution and morphology protein 34 (MDM34, YGL219C, P53083); Phosphatidate cytidylyltransferase, mitochondrial (TAM41, YGR046W, P53230); Protein UPS1, mitochondrial (UPS1, YLR193C, Q05776); Lysophosphatidic acid:oleoyl-CoA acyltransferase 1 (LOA1, YPR139C, Q06508); Mitochondrial distribution and morphology protein 12 (MDM12, YOL009C, Q92328)

## Metabolites
Coenzyme A; Glycerol 3-phosphate; Pyrophosphate; LPA(16:0/0:0); Cytidine triphosphate; Palmityl-CoA; Dihydroxyacetone phosphate; Cytidine monophosphate; NADPH; NADP; hexadec-2-enoyl-CoA; palmitoyl-CoA; hydron; water; phosphate; PA(16:0/16:1(9Z)); CL(10:0/18:1(11Z)/20:0/22:1(11Z)); 1-MLCL(0:0/16:0/16:0/16:0); 2-MLCL(16:0/16:0/16:0/0:0); CDP-DG(10:0/18:1(11Z)); CDP-DG(16:0/16:0); PA(10:0/18:1(11Z)); PGP(16:0/16:0); PG(16:0/16:0); Glycerone phosphate

Pathway: Cardiolipin Biosynthesis CL(10:0/18:1(11Z)/20:0/22:1(11Z)) (PW005722)